Fluorobenzoate degradation - Mycobacterium sp. MOTT36Y
KEGG pathway mmm00364
Organism: Mycobacterium sp. MOTT36Y (Prokaryotes > Bacteria > Actinomycetota > Mycobacterium)
The steps and any description are KEGG's general ones. This genome's genes are matched to them by orthology.
Class: Metabolism > Xenobiotics biodegradation and metabolism

Reactions
5-Fluoromuconolactone => 2-Maleylacetate. 5-Fluoromuconolactone + H2O <=> 2-Maleylacetate + Hydrofluoric acid (R08120, EC 3.1.1.45). Catalysed by carboxymethylenebutenolidase: W7S_11760, W7S_17400.
4-Fluoromuconolactone => 2-Maleylacetate. 4-Fluoromuconolactone + H2O <=> 2-Maleylacetate + Hydrofluoric acid (R08121, EC 3.1.1.45). Catalysed by carboxymethylenebutenolidase: W7S_11760, W7S_17400.
